Carotenoid biosynthesis in an organism or community that the file does not name
Subsystem of bin93.mdl (vicru93/Community-scale-metabolic-modelling-in-AD), a genome-scale metabolic model of an organism or community that the file does not name. It holds 3 reactions and 2 genes.
The model file names no subsystems; reactions are grouped by the subsystem or pathway that their identifiers have in BiGG, VMH, KEGG or MetaCyc, so a group may be only a fragment of its pathway.

1. Geranylgeranyl-diphosphate:geranylgeranyl-diphosphate geranylgeranyltransferase (rxn01489_c0), EC 2.5.1.32, 2.5.1.99
   2 Geranylgeranyl diphosphate -> PPi + H+ + Prephytoene diphosphate  (cytosol)
   Genes: bin93.fa_assembly.RAST.CDS.441 and bin93.fa_assembly.RAST.CDS.441_mRNA

2. prephytoene diphosphate:geranylgeranyl-diphosphate geranylgeranyltransferase (rxn02945_c0), EC 2.5.1.32
   Prephytoene diphosphate -> PPi + H+ + 15-cis-Phytoene  (cytosol)
   Genes: bin93.fa_assembly.RAST.CDS.441 and bin93.fa_assembly.RAST.CDS.441_mRNA

3. prephytoene diphosphate:geranylgeranyl-diphosphate geranylgeranyltransferase (rxn05031_c0), EC 2.5.1.32
   Prephytoene diphosphate -> PPi + H+ + Phytoene  (cytosol)
   Genes: bin93.fa_assembly.RAST.CDS.441 and bin93.fa_assembly.RAST.CDS.441_mRNA